Pathway: Phenylalanine, tyrosine and tryptophan biosynthesis - Bacillus cereus FRI-35
KEGG pathway bcer00400
Organism: Bacillus cereus FRI-35 (Prokaryotes > Bacteria > Bacilli > Bacillus)
Projected from a reference pathway through KEGG orthologs, so not all of it need apply to this organism.
Class: Metabolism > Amino acid metabolism

Shikimate pathway, phosphoenolpyruvate + erythrose-4P => chorismate (module M00022, complete in this genome):
1) Phosphoenolpyruvate + D-Erythrose 4-phosphate => 2-Dehydro-3-deoxy-D-arabino-heptonate 7-phosphate. Phosphoenolpyruvate + D-Erythrose 4-phosphate + H2O <=> 2-Dehydro-3-deoxy-D-arabino-heptonate 7-phosphate + Orthophosphate (R01826, EC 2.5.1.54). Catalysed by 3-deoxy-7-phosphoheptulonate synthase / chorismate mutase: BCK_20115.
2) 2-Dehydro-3-deoxy-D-arabino-heptonate 7-phosphate => 3-Dehydroquinate. 2-Dehydro-3-deoxy-D-arabino-heptonate 7-phosphate <=> 3-Dehydroquinate + Orthophosphate (R03083, EC 4.2.3.4). Catalysed by 3-dehydroquinate synthase: aroB (BCK_00790).
3) 3-Dehydroquinate <=> 3-Dehydroshikimate. 3-Dehydroquinate <=> 3-Dehydroshikimate + H2O (R03084, EC 4.2.1.10). Catalysed by 3-dehydroquinate dehydratase II: BCK_14190.
4) 3-Dehydroshikimate <=> Shikimate. Shikimate + NADP+ <=> 3-Dehydroshikimate + NADPH + H+ (R02413, EC 1.1.1.25). Catalysed by shikimate dehydrogenase: aroE (BCK_13510).
5) Shikimate => Shikimate 3-phosphate. ATP + Shikimate <=> ADP + Shikimate 3-phosphate (R02412, EC 2.7.1.71). Catalysed by shikimate kinase: aroK (BCK_14000).
6) Shikimate 3-phosphate <=> 5-O-(1-Carboxyvinyl)-3-phosphoshikimate. Phosphoenolpyruvate + Shikimate 3-phosphate <=> Orthophosphate + 5-O-(1-Carboxyvinyl)-3-phosphoshikimate (R03460, EC 2.5.1.19). Catalysed by 3-phosphoshikimate 1-carboxyvinyltransferase: BCK_20135.
7) 5-O-(1-Carboxyvinyl)-3-phosphoshikimate => Chorismate. 5-O-(1-Carboxyvinyl)-3-phosphoshikimate <=> Chorismate + Orthophosphate (R01714, EC 4.2.3.5). Catalysed by chorismate synthase: BCK_00795, BCK_20120.

Tryptophan biosynthesis, chorismate => tryptophan (module M00023, complete in this genome):
1) Chorismate => Anthranilate. Chorismate + Ammonia <=> Anthranilate + Pyruvate + H2O (R00985, EC 4.1.3.27). Catalysed by anthranilate synthase component I: BCK_02160; anthranilate synthase component II: BCK_02155. Alternatively: Chorismate + L-Glutamine <=> Anthranilate + Pyruvate + L-Glutamate (R00986, EC 4.1.3.27). Catalysed by anthranilate synthase component I: BCK_02160; anthranilate synthase component II: BCK_02155.
2) Anthranilate <=> N-(5-Phospho-D-ribosyl)anthranilate. N-(5-Phospho-D-ribosyl)anthranilate + Diphosphate <=> Anthranilate + 5-Phospho-alpha-D-ribose 1-diphosphate (R01073, EC 2.4.2.18). Catalysed by anthranilate phosphoribosyltransferase: trpD (BCK_02150).
3) N-(5-Phospho-D-ribosyl)anthranilate <=> 1-(2-Carboxyphenylamino)-1-deoxy-D-ribulose 5-phosphate (R03509, EC 5.3.1.24). Catalysed by phosphoribosylanthranilate isomerase: BCK_02140.
4) 1-(2-Carboxyphenylamino)-1-deoxy-D-ribulose 5-phosphate <=> Indoleglycerol phosphate. 1-(2-Carboxyphenylamino)-1-deoxy-D-ribulose 5-phosphate <=> Indoleglycerol phosphate + CO2 + H2O (R03508, EC 4.1.1.48). Catalysed by indole-3-glycerol phosphate synthase: trpC (BCK_02145).
5) Indoleglycerol phosphate <=> L-Tryptophan. L-Serine + Indoleglycerol phosphate <=> L-Tryptophan + D-Glyceraldehyde 3-phosphate + H2O (R02722, EC 4.2.1.20). Catalysed by tryptophan synthase alpha chain: trpA (BCK_02130); tryptophan synthase beta chain: BCK_02135.

Further reactions:
* Chorismate <=> Prephenate (R01715, EC 5.4.99.5). Catalysed by 3-deoxy-7-phosphoheptulonate synthase / chorismate mutase: BCK_20115.
* Prephenate => Phenylpyruvate. Prephenate <=> Phenylpyruvate + H2O + CO2 (R01373, EC 4.2.1.51). Catalysed by prephenate dehydratase: BCK_13020.
* Phenylpyruvate <=> L-Phenylalanine. L-Phenylalanine + 2-Oxoglutarate <=> Phenylpyruvate + L-Glutamate (R00694, EC 2.6.1.1, 2.6.1.9). Catalysed by aspartate aminotransferase: BCK_00650; histidinol-phosphate aminotransferase: BCK_00785, BCK_20125.
* Prephenate <=> 3-(4-Hydroxyphenyl)pyruvate. Prephenate + NAD+ <=> 3-(4-Hydroxyphenyl)pyruvate + CO2 + NADH + H+ (R01728, EC 1.3.1.12). Catalysed by prephenate dehydrogenase: BCK_20130.
* 3-(4-Hydroxyphenyl)pyruvate <=> L-Tyrosine. L-Tyrosine + 2-Oxoglutarate <=> 3-(4-Hydroxyphenyl)pyruvate + L-Glutamate (R00734, EC 2.6.1.1, 2.6.1.9). Catalysed by aspartate aminotransferase: BCK_00650; histidinol-phosphate aminotransferase: BCK_00785, BCK_20125.
* L-Arogenate => L-Phenylalanine. L-Arogenate <=> L-Phenylalanine + H2O + CO2 (R00691, EC 4.2.1.51). Catalysed by prephenate dehydratase: BCK_13020.
* Indoleglycerol phosphate <=> Indole. Indoleglycerol phosphate <=> Indole + D-Glyceraldehyde 3-phosphate (R02340, EC 4.2.1.20). Catalysed by tryptophan synthase alpha chain: trpA; tryptophan synthase beta chain: BCK_02135.
* Indole => L-Tryptophan. L-Serine + Indole <=> L-Tryptophan + H2O (R00674, EC 4.2.1.20). Catalysed by tryptophan synthase alpha chain: trpA; tryptophan synthase beta chain: BCK_02135.
* L-Phenylalanine => Phenylpyruvate. L-Phenylalanine + H2O + Oxygen <=> Phenylpyruvate + Ammonia + Hydrogen peroxide (R00689, EC 1.4.3.2). Catalysed by L-amino-acid oxidase: BCK_24490, BCK_24920.
* L-Phenylalanine => L-Tyrosine. Tetrahydrobiopterin + L-Phenylalanine + Oxygen <=> Dihydrobiopterin + L-Tyrosine + H2O (R01795, EC 1.14.16.1). Catalysed by phenylalanine-4-hydroxylase: BCK_13410.
* L-Tyrosine => 3-(4-Hydroxyphenyl)pyruvate. L-Tyrosine + H2O + Oxygen <=> 3-(4-Hydroxyphenyl)pyruvate + Ammonia + Hydrogen peroxide (R00729, EC 1.4.3.2). Catalysed by L-amino-acid oxidase: BCK_24490, BCK_24920.

Modules complete in this genome:
* Shikimate pathway, phosphoenolpyruvate + erythrose-4P => chorismate (M00022)
* Tryptophan biosynthesis, chorismate => tryptophan (M00023)
